L-threonine degradation I in an organism or community that the file does not name
Subsystem of GCA_010120595.1 (dienerlab/2026_strain_course), a genome-scale metabolic model of an organism or community that the file does not name. It holds 9 reactions and 4 genes.

- L-Serine -> Pyruvate + NH3 in the cytosol. L-serine ammonia-lyase (EC 4.3.1.19), encoded by CP038020_1_622. KEGG R00220, R00223; MetaNetX MNXR104339.
- ATP + Acetate <-> ADP + Acetylphosphate in the cytosol. ATP:acetate phosphotransferase (EC 2.7.2.1), encoded by CP038020_1_228. KEGG R00315; MetaNetX MNXR95269.
- L-Threonine -> NH3 + 2-Oxobutyrate in the cytosol. L-threonine ammonia-lyase (2-oxobutanoate-forming) (EC 4.3.1.19), encoded by CP038020_1_622. KEGG R00996; MetaNetX MNXR104714.
- CoA + 2-Oxobutyrate -> Formate + Propionyl-CoA in the cytosol. propanoyl-CoA:formate C-propanoyltransferase (EC 2.3.1.54), encoded by CP038020_1_2224. KEGG R06987; MetaNetX MNXR102135.
- Phosphate + Propionyl-CoA <-> CoA + Propionyl phosphate in the cytosol. propanoyl-CoA:phosphate propanoyltransferase (EC 2.3.1.222), encoded by CP038020_1_2014. KEGG R00921; MetaNetX MNXR102416.
- ATP + Propionate <-> ADP + Propionyl phosphate in the cytosol. ATP:propanoate phosphotransferase (EC 2.7.2.15, 2.7.2.1), encoded by CP038020_1_228. KEGG R01353; MetaNetX MNXR106946.
- ATP + Butyrate <-> ADP + Butanoylphosphate in the cytosol. ATP:butanoate 1-phosphotransferase (EC 2.7.2.7, 2.7.2.1, 2.7.2.15, 2.7.2.14), no gene assigned. KEGG R01688; MetaNetX MNXR107122.
- H+ + ATP + Isobutyrate <-> ADP + 2-Methylpropionyl phosphate in the cytosol. ATP:branched-chain-fatty-acid 1-phosphotransferase (EC 2.7.2.7, 2.7.2.1, 2.7.2.15, 2.7.2.14), no gene assigned. KEGG R04002; MetaNetX MNXR108581.
- H2O + 2-iminiopropanoate -> Pyruvate + NH3 in the cytosol. 2-iminopropanoate deaminase (EC 3.5.99.10), no gene assigned.